329854.0 (lanl/friendlyNets): Cysteine and methionine metabolism
Organism: Bacteroides intestinalis
15 reactions and 17 genes.
The model file names no subsystems; reactions are grouped by the subsystem or pathway that their identifiers have in BiGG, VMH, KEGG or MetaCyc, so a group may be only a fragment of its pathway.

- Acetyl-CoA + L-Serine => CoA + O-Acetyl-L-serine in the cytosol. acetyl-CoA:L-serine O-acetyltransferase (EC 2.3.1.30), encoded by UCB40884.1.
- H2S + O-Acetyl-L-serine => Acetate + L-Cysteine in the cytosol. O3-acetyl-L-serine:hydrogen-sulfide 2-amino-2-carboxyethyltransferase (EC 2.5.1.47, 2.5.1.65), encoded by UCB40885.1 or UCB39735.1.
- 2-Oxoglutarate + L-Cysteine <=> Mercaptopyruvate + L-Glutamate in the cytosol. L-Cysteine:2-oxoglutarate aminotransferase (EC 2.6.1.1, 2.6.1.3), encoded by UCB39038.1 or UCB40043.1 or UCB40186.1.
- L-Cysteine + O-Succinyl-L-homoserine <=> (2R)-2-azaniumyl-4-{[(2R)-2-azaniumyl-2-carboxylatoethyl]sulfanyl}butanoate + Succinate + H+ in the cytosol. O-Succinyl-L-homoserine succinate-lyase (adding cysteine) (EC 2.5.1.48, 4.2.99.9), encoded by UCB39518.1 or UCB39761.1.
- 5-Methylthioadenosine + H2O <=> Adenine + 5-Methylthio-D-ribose in the cytosol. Methylthioadenosine methylthioribohydrolase (EC 3.2.2.16, 3.2.2.9), encoded by UCB37975.1 and UCB37975.1.
- H2O + S-Adenosyl-homocysteine <=> S-Ribosylhomocysteine + Adenine in the cytosol. S-Adenosyl-L-homocysteine homocysteinylribohydrolase (EC 3.2.2.9), encoded by UCB37975.1.
- H2S + O-Acetyl-L-homoserine => Acetate + Homocysteine in the cytosol. O-acetyl-L-homoserine:hydrogen sulfide S-(3-amino-3-carboxypropyl)transferase (EC 2.5.1.49, 4.2.99.10), encoded by UCB39518.1 or UCB39761.1.
- Homocysteine + 5-Methyltetrahydrofolate <=> L-Methionine + Tetrahydrofolate in the cytosol. 5-Methyltetrahydrofolate:L-homocysteine S-methyltransferase (EC 2.1.1.13), encoded by UCB39417.1 or UCB39497.1.
- L-Methionine + H2O + ATP => Phosphate + PPi + S-Adenosyl-L-methionine + H+ in the cytosol. ATP:L-methionine S-adenosyltransferase (EC 2.5.1.6), encoded by UCB40843.1.
- H2O + L-Methionine + trdox <=> L-Methionine S-oxide + trdrd in the cytosol. L-methionine:oxidized-thioredoxin S-oxidoreductase (EC 1.8.4.13, 1.8.4.14), encoded by UCB41760.1 or UCB39746.1.
- O-Acetyl-L-homoserine + H2S2O3 + trdrd => Acetate + H+ + Sulfite + Homocysteine + trdox in the cytosol. O-acetyl-L-homoserine acetate-lyase (L-homocysteine forming), encoded by UCB39518.1 or UCB39761.1.
- H2O + S-Adenosyl-homocysteine <=> Homocysteine + Adenosine in the cytosol. S-Adenosyl-L-homocysteine hydrolase (EC 3.3.1.1), encoded by UCB41075.1.
- Succinyl-CoA + L-Homoserine => CoA + O-Succinyl-L-homoserine in the cytosol. Succinyl-CoA:L-homoserine O-succinyltransferase (EC 2.3.1.46), encoded by UCB41416.1.
- O-Succinyl-L-homoserine + H2S => Homocysteine + Succinate in the cytosol. O4-succinyl-L-homoserine:hydrogen sulfide S-(3-amino-3-carboxypropyl)transferase (EC 2.5.1.-, 2.5.1.48), encoded by UCB39518.1 or UCB39761.1.
- 3-Sulfinoalanine + H+ <=> Sulfur dioxide + L-Alanine in the cytosol. 3-Sulfino-L-alanine 4-carboxy-lyase (EC 4.1.1.12), encoded by UCB39463.1.

Genes: UCB40884.1, UCB37975.1, UCB40885.1, UCB39735.1, UCB39518.1, UCB39761.1, UCB40843.1, UCB39038.1, UCB40043.1, UCB40186.1, UCB41760.1, UCB39746.1, UCB39417.1, UCB39497.1, UCB41075.1, UCB41416.1, UCB39463.1